# De Novo Triacylglycerol Biosynthesis TG(i-21:0/15:0/17:0) (SMP0040830, PW041734)

Organism: Homo sapiens
Category: Metabolic

## Summary
A triglyceride (TG, triacylglycerol, TAG, or triacylglyceride) is an ester derived from glycerol and three fatty acids. Triglycerides are the main constituents of body fat in humans and other animals, as well as vegetable fat. They are also present in the blood to enable the bidirectional transference of adipose fat and blood glucose from the liver, and are a major component of human skin oils. (Wikipedia) De novo biosynthesis of triglycerides is also known as the phosphatidic acid pathway, and it is mainly associated with the liver and adipose tissue. All membrane-localized enzymes are coloured dark green in the image. First, dihydroxyacetone phosphate (or glycerone phosphate) from glycolysis is used by the cytosolic enzyme glycerol-3-phosphate dehydrogenase [NAD(+)] to synthesize sn-glycerol 3-phosphate. Second, the mitochondrial outer membrane enzyme glycerol-3-phosphate acyltransferase esterifies an acyl-group to the sn-1 position of sn-glycerol 3-phosphate to form 1-acyl-sn-glycerol 3-phosphate (lysophosphatidic acid or LPA). The next three steps are localized to the endoplasmic reticulum membrane. The enzyme 1-acyl-sn-glycerol-3-phosphate acyltransferase converts LPA into phosphatidic acid (1,2-diacyl-sn-glycerol 3-phosphate) by esterifying an acyl-group to the sn-2 position of the glycerol backbone. Next, magnesium-dependent phosphatidate phosphatase catalyzes the conversion of phosphatidic acid into diacylglycerol. Last, the enzyme diacylglycerol O-acyltransferase synthesizes triacylglycerol from diacylglycerol and a fatty acyl-CoA.

## Reactions
1. NADH + Dihydroxyacetone phosphate + Hydrogen Ion => NAD + Glycerol 3-phosphate; catalysed by Glycerol-3-phosphate dehydrogenase [NAD(+)], cytoplasmic (GPD1)
2. Isoheneicosanoyl-CoA + Glycerol 3-phosphate => Coenzyme A + LPA(i-21:0/0:0); catalysed by Glycerol-3-phosphate acyltransferase 1, mitochondrial (GPAM)
3. LPA(i-21:0/0:0) + Pentadecanoyl-CoA => Coenzyme A + PA(i-21:0/15:0); catalysed by 1-acyl-sn-glycerol-3-phosphate acyltransferase alpha (AGPAT1)
4. Water + PA(i-21:0/15:0) => DG(i-21:0/15:0/0:0) + Phosphate; catalysed by Phosphatidate phosphatase LPIN1 (LPIN1)
5. Heptadecanoyl-CoA + DG(i-21:0/15:0/0:0) => Coenzyme A + TG(i-21:0/15:0/17:0); catalysed by Diacylglycerol O-acyltransferase 1 (DGAT1)

## Linked pathways
Glycolysis via Dihydroxyacetone phosphate

## Proteins
Glycerol-3-phosphate acyltransferase 1, mitochondrial (GPAM, Q9HCL2); Glycerol-3-phosphate dehydrogenase [NAD(+)], cytoplasmic (GPD1, P21695); 1-acyl-sn-glycerol-3-phosphate acyltransferase alpha (AGPAT1, Q99943); Diacylglycerol O-acyltransferase 1 (DGAT1, O75907); Phosphatidate phosphatase LPIN1 (LPIN1, Q14693)

## Metabolites
Coenzyme A; DG(i-21:0/15:0/0:0); Dihydroxyacetone phosphate; Glycerol 3-phosphate; Heptadecanoyl-CoA; Hydrogen Ion; Isoheneicosanoyl-CoA; LPA(i-21:0/0:0); NAD; NADH; PA(i-21:0/15:0); Pentadecanoyl-CoA; Phosphate; TG(i-21:0/15:0/17:0); Water

## References
PMID 18238778, PMID 21873652, PMID 16214399, PMID 8944226, PMID 24549054, PMID 7772607, PMID 14702039, PMID 17974005